Exchange and demand reactions in an organism or community that the file does not name
Subsystem of iSynCJ816-glu (hongzhonglu/AlphaGEM), a genome-scale metabolic model of an organism or community that the file does not name. It holds 46 reactions.

Boundary reactions, extracellular space, leaves the system: Acetate; 2-Oxoglutarate; Citrate; Carbon monoxide; CO2; Cyanate; D-Fructose; Fumarate; 2-(beta-D-Glucosyl)-sn-glycerol; L-Glutamine; L-Glutamate; Glycine; Hydrogen; Bicarbonate; L-Histidine; L-Leucine; L-Lysine; Ammonium; Putrescine; L-Serine; L-Proline; Spermidine; Succinate; Sucrose C12H22O11; Urea CH4N2O; L-Arginine.

Boundary reactions, extracellular space, both ways: Calcium; Co2+; Copper; Fe2+; Iron (Fe3+); D-Glucose; H+; H2O; Potassium; Magnesium; Manganese; Molybdate; Sodium; Nickel; Nitrate; O2; Phosphate; Sulfate; Zinc.

Boundary reactions, extracellular space, closed by default: Light.